Organism: Saccharomyces cerevisiae S288C
Source: YMDB

Reactions of these enzymes among the pathway's metabolites:
1. PA(10:0/12:0) + Hydrogen Ion + Cytidine triphosphate => Pyrophosphate + CDP-DG(10:0/12:0); enzyme: Phosphatidate cytidylyltransferase (CDS1), Phosphatidate cytidylyltransferase, mitochondrial (TAM41)
2. CDP-DG(10:0/12:0) + Glycerol 3-phosphate => PGP(16:0/16:0) + Hydrogen Ion + Cytidine monophosphate; enzyme: CDP-diacylglycerol--glycerol-3-phosphate 3-phosphatidyltransferase (PGS1)
3. PGP(16:0/16:0) + water => phosphate + PG(16:0/16:0); enzyme: Phosphatidylglycerophosphatase GEP4, mitochondrial (GEP4)
4. PG(16:0/16:0) + CDP-DG(22:1(9Z)/28:1(11Z)) => Cytidine monophosphate + Hydrogen Ion + CL(10:0/12:0/22:1(9Z)/28:1(11Z)); enzyme: Cardiolipin synthase (CRD1)
5. CL(10:0/12:0/22:1(9Z)/28:1(11Z)) => 1-MLCL(0:0/16:0/16:0/16:0); enzyme: Cld1p (N1P9W4)
6. 2-MLCL(16:0/16:0/16:0/0:0) => CL(10:0/12:0/22:1(9Z)/28:1(11Z)); enzyme: Taz1p (N1NWI7)

Proteins:
Probable 1-acyl-sn-glycerol-3-phosphate acyltransferase (SLC1, YDL052C, P33333); Glycerol-3-phosphate O-acyltransferase 1 (GPT1, YBL011W, P32784); Glycerol-3-phosphate O-acyltransferase 2 (GPT2, YKR067W, P36148); Lysophospholipid acyltransferase (ALE1, YOR175C, Q08548); CDP-diacylglycerol--glycerol-3-phosphate 3-phosphatidyltransferase (PGS1, YCL004W, P25578); Phosphatidate cytidylyltransferase (CDS1, YBR029C, P38221); Cardiolipin synthase (CRD1, YDL142C, Q07560); Lipase 5 (TGL5, YOR081C, Q12043); Lipase 4 (TGL4, YKR089C, P36165); Phosphatidylglycerophosphatase GEP4, mitochondrial (GEP4, YHR100C, P38812); Taz1p (N1NWI7); Cld1p (N1P9W4); Mitochondrial distribution and morphology protein 35 (MDM35, YKL053C-A, O60200); Mitochondrial distribution and morphology protein 10 (MDM10, YAL010C, P18409); Maintenance of mitochondrial morphology protein 1 (MMM1, YLL006W, P41800); Mitochondrial distribution and morphology protein 34 (MDM34, YGL219C, P53083); Phosphatidate cytidylyltransferase, mitochondrial (TAM41, YGR046W, P53230); Protein UPS1, mitochondrial (UPS1, YLR193C, Q05776); Lysophosphatidic acid:oleoyl-CoA acyltransferase 1 (LOA1, YPR139C, Q06508); Mitochondrial distribution and morphology protein 12 (MDM12, YOL009C, Q92328)

Metabolites:
Coenzyme A; Glycerol 3-phosphate; Pyrophosphate; LPA(16:0/0:0); Cytidine triphosphate; Palmityl-CoA; Dihydroxyacetone phosphate; Cytidine monophosphate; NADPH; NADP; hexadec-2-enoyl-CoA; palmitoyl-CoA; hydron; water; phosphate; PA(16:0/16:1(9Z)); CL(10:0/12:0/22:1(9Z)/28:1(11Z)); 1-MLCL(0:0/16:0/16:0/16:0); 2-MLCL(16:0/16:0/16:0/0:0); CDP-DG(10:0/12:0); CDP-DG(22:1(9Z)/28:1(11Z)); PA(10:0/12:0); PGP(16:0/16:0); PG(16:0/16:0); Glycerone phosphate

Pathway: Cardiolipin Biosynthesis CL(10:0/12:0/22:1(9Z)/28:1(11Z)) (PW003974)